One subsystem of L_lactis_3A (DriesClose/Validation-PaRMMoSaHN), a genome-scale metabolic model of an organism or community that the file does not name: 6 reactions and 4 genes.

- Fumarate + Menaquinol 8 => Succinate + Menaquinone 8 in the cytosol. fumarate reductase (EC 1.3.5.1), encoded by (EABAIN_02060 or EABAIN_06650 or EABAIN_06655) and EABAIN_06000.
- Succinate + Ubiquinone-8 => Fumarate + Ubiquinol-8 in the cytosol. fumarate reductase complex (i.e. FRD, involved in anaerobic respiration, repressed in aerobic respiration) (EC 1.3.5.1), no gene assigned.
- Fumarate + 2-Demethylmenaquinol 8 => Succinate + 2-Demethylmenaquinone 8 in the cytosol. fumarate reductase (EC 1.3.5.1), encoded by (EABAIN_02060 or EABAIN_06650 or EABAIN_06655) and EABAIN_06000.
- Succinate + Ubiquinone-6 => Fumarate + Ubiquinol-6 in the cytosol. Succinic dehydrogenase (EC 1.3.5.1), no gene assigned.
- Fumarate [cytosol] + mql7 [extracellular space] <=> Succinate [cytosol] + Menaquinone 7 [extracellular space]. succinate dehydrogenase (menaquinol 7:0 proton) (EC 1.3.5.1), encoded by (EABAIN_02060 or EABAIN_06650 or EABAIN_06655) and EABAIN_06000.
- Fumarate [cytosol] + methymenaquinol 7 [extracellular space] => Succinate [cytosol] + methylmenaquinone 7 [extracellular space]. succinate dehydrogenase (methylmenaquinol 7: 0proton) (EC 1.3.5.1), encoded by (EABAIN_02060 or EABAIN_06650 or EABAIN_06655) and EABAIN_06000.

Subsystem: succinate to cytochrome bo oxidase electron transfer